# Metabolic pathways - Bacillus zhangzhouensis (part 1 of 7)
KEGG pathway bzh01100
Organism: Bacillus zhangzhouensis (Prokaryotes > Bacteria > Bacilli > Bacillus)
Derived from the reference map by orthology, which does not show that the pathway is active here.
Only part of this genome's gene assignments is listed here.
Class: Pathway map

Fatty acid biosynthesis, elongation (module M00083, complete in this genome):
Step 1: Acetyl-[acyl-carrier protein] + Malonyl-[acyl-carrier protein] <=> Acetoacetyl-[acp]. Acetyl-[acyl-carrier protein] + Malonyl-[acyl-carrier protein] <=> Acetoacetyl-[acp] + CO2 + Acyl-carrier protein (R04355, EC 2.3.1.179). Catalysed by 3-oxoacyl-[acyl-carrier-protein] synthase II: fabF (NF868_05045).
Step 2: Acetoacetyl-[acp] <=> (3R)-3-Hydroxybutanoyl-[acyl-carrier protein]. (3R)-3-Hydroxybutanoyl-[acyl-carrier protein] + NADP+ <=> Acetoacetyl-[acp] + NADPH + H+ (R04533, EC 1.1.1.100). Catalysed by 3-oxoacyl-[acyl-carrier protein] reductase: NF868_05955, fabG (NF868_06975), NF868_07480, NF868_12060.
Step 3: (3R)-3-Hydroxybutanoyl-[acyl-carrier protein] <=> But-2-enoyl-[acyl-carrier protein]. (3R)-3-Hydroxybutanoyl-[acyl-carrier protein] <=> But-2-enoyl-[acyl-carrier protein] + H2O (R04428, EC 4.2.1.59). Catalysed by 3-hydroxyacyl-[acyl-carrier-protein] dehydratase: fabZ (NF868_15300).
Step 4: But-2-enoyl-[acyl-carrier protein] <=> Butyryl-[acp]. Butyryl-[acp] + NAD+ <=> But-2-enoyl-[acyl-carrier protein] + NADH + H+ (R04429, EC 1.3.1.9). Catalysed by enoyl-[acyl-carrier protein] reductase I: fabI (NF868_05255). Alternatively: Butyryl-[acp] + NADP+ <=> But-2-enoyl-[acyl-carrier protein] + NADPH + H+ (R04430, EC 1.3.1.10, 1.3.1.104). Catalysed by enoyl-[acyl-carrier protein] reductase I: fabI; enoyl-[acyl-carrier protein] reductase III: fabL (NF868_03600).
Step 5: Butyryl-[acp] + Malonyl-[acyl-carrier protein] <=> 3-Oxohexanoyl-[acp]. Butyryl-[acp] + Malonyl-[acyl-carrier protein] <=> 3-Oxohexanoyl-[acp] + CO2 + Acyl-carrier protein (R04952, EC 2.3.1.179). Catalysed by 3-oxoacyl-[acyl-carrier-protein] synthase II: fabF.
Step 6: 3-Oxohexanoyl-[acp] <=> (3R)-3-Hydroxyhexanoyl-[acyl-carrier protein]. (3R)-3-Hydroxyhexanoyl-[acyl-carrier protein] + NADP+ <=> 3-Oxohexanoyl-[acp] + NADPH + H+ (R04953, EC 1.1.1.100). Catalysed by 3-oxoacyl-[acyl-carrier protein] reductase: NF868_05955, fabG, NF868_07480, NF868_12060.
Step 7: (3R)-3-Hydroxyhexanoyl-[acyl-carrier protein] <=> trans-Hex-2-enoyl-[acp]. (3R)-3-Hydroxyhexanoyl-[acyl-carrier protein] <=> trans-Hex-2-enoyl-[acp] + H2O (R04954, EC 4.2.1.59). Catalysed by 3-hydroxyacyl-[acyl-carrier-protein] dehydratase: fabZ.
Step 8: trans-Hex-2-enoyl-[acp] <=> Hexanoyl-[acp]. Hexanoyl-[acp] + NAD+ <=> trans-Hex-2-enoyl-[acp] + NADH + H+ (R04955, EC 1.3.1.9). Catalysed by enoyl-[acyl-carrier protein] reductase I: fabI. Alternatively: Hexanoyl-[acp] + NADP+ <=> trans-Hex-2-enoyl-[acp] + NADPH + H+ (R04956, EC 1.3.1.10, 1.3.1.104). Catalysed by enoyl-[acyl-carrier protein] reductase I: fabI; enoyl-[acyl-carrier protein] reductase III: fabL.
Step 9: Hexanoyl-[acp] + Malonyl-[acyl-carrier protein] <=> 3-Oxooctanoyl-[acp]. Hexanoyl-[acp] + Malonyl-[acyl-carrier protein] <=> 3-Oxooctanoyl-[acp] + CO2 + Acyl-carrier protein (R04957, EC 2.3.1.179). Catalysed by 3-oxoacyl-[acyl-carrier-protein] synthase II: fabF.
Step 10: 3-Oxooctanoyl-[acp] <=> (3R)-3-Hydroxyoctanoyl-[acyl-carrier protein]. (3R)-3-Hydroxyoctanoyl-[acyl-carrier protein] + NADP+ <=> 3-Oxooctanoyl-[acp] + NADPH + H+ (R04536, EC 1.1.1.100). Catalysed by 3-oxoacyl-[acyl-carrier protein] reductase: NF868_05955, fabG, NF868_07480, NF868_12060.
Step 11: (3R)-3-Hydroxyoctanoyl-[acyl-carrier protein] <=> trans-Oct-2-enoyl-[acp]. (3R)-3-Hydroxyoctanoyl-[acyl-carrier protein] <=> trans-Oct-2-enoyl-[acp] + H2O (R04537, EC 4.2.1.59). Catalysed by 3-hydroxyacyl-[acyl-carrier-protein] dehydratase: fabZ.
Step 12: trans-Oct-2-enoyl-[acp] <=> Octanoyl-[acp]. Octanoyl-[acp] + NAD+ <=> trans-Oct-2-enoyl-[acp] + NADH + H+ (R04958, EC 1.3.1.9). Catalysed by enoyl-[acyl-carrier protein] reductase I: fabI. Alternatively: Octanoyl-[acp] + NADP+ <=> trans-Oct-2-enoyl-[acp] + NADPH + H+ (R04959, EC 1.3.1.10, 1.3.1.104). Catalysed by enoyl-[acyl-carrier protein] reductase I: fabI; enoyl-[acyl-carrier protein] reductase III: fabL.
Step 13: Octanoyl-[acp] + Malonyl-[acyl-carrier protein] <=> 3-Oxodecanoyl-[acp]. Octanoyl-[acp] + Malonyl-[acyl-carrier protein] <=> 3-Oxodecanoyl-[acp] + CO2 + Acyl-carrier protein (R04960, EC 2.3.1.179). Catalysed by 3-oxoacyl-[acyl-carrier-protein] synthase II: fabF.
Step 14: 3-Oxodecanoyl-[acp] <=> (3R)-3-Hydroxydecanoyl-[acyl-carrier protein]. (3R)-3-Hydroxydecanoyl-[acyl-carrier protein] + NADP+ <=> 3-Oxodecanoyl-[acp] + NADPH (R04534, EC 1.1.1.100). Catalysed by 3-oxoacyl-[acyl-carrier protein] reductase: NF868_05955, fabG, NF868_07480, NF868_12060.
Step 15: (3R)-3-Hydroxydecanoyl-[acyl-carrier protein] <=> trans-Dec-2-enoyl-[acp]. (3R)-3-Hydroxydecanoyl-[acyl-carrier protein] <=> trans-Dec-2-enoyl-[acp] + H2O (R04535, EC 4.2.1.59). Catalysed by 3-hydroxyacyl-[acyl-carrier-protein] dehydratase: fabZ.
Step 16: trans-Dec-2-enoyl-[acp] <=> Decanoyl-[acp]. Decanoyl-[acp] + NAD+ <=> trans-Dec-2-enoyl-[acp] + NADH + H+ (R04961, EC 1.3.1.9). Catalysed by enoyl-[acyl-carrier protein] reductase I: fabI. Alternatively: Decanoyl-[acp] + NADP+ <=> trans-Dec-2-enoyl-[acp] + NADPH + H+ (R04962, EC 1.3.1.10, 1.3.1.104). Catalysed by enoyl-[acyl-carrier protein] reductase I: fabI; enoyl-[acyl-carrier protein] reductase III: fabL.
Step 17: Decanoyl-[acp] + Malonyl-[acyl-carrier protein] <=> 3-Oxododecanoyl-[acp]. Decanoyl-[acp] + Malonyl-[acyl-carrier protein] <=> 3-Oxododecanoyl-[acp] + CO2 + Acyl-carrier protein (R04963, EC 2.3.1.179). Catalysed by 3-oxoacyl-[acyl-carrier-protein] synthase II: fabF.
Step 18: 3-Oxododecanoyl-[acp] <=> (3R)-3-Hydroxydodecanoyl-[acyl-carrier protein]. (3R)-3-Hydroxydodecanoyl-[acyl-carrier protein] + NADP+ <=> 3-Oxododecanoyl-[acp] + NADPH + H+ (R04964, EC 1.1.1.100). Catalysed by 3-oxoacyl-[acyl-carrier protein] reductase: NF868_05955, fabG, NF868_07480, NF868_12060.
Step 19: (3R)-3-Hydroxydodecanoyl-[acyl-carrier protein] <=> trans-Dodec-2-enoyl-[acp]. (3R)-3-Hydroxydodecanoyl-[acyl-carrier protein] <=> trans-Dodec-2-enoyl-[acp] + H2O (R04965, EC 4.2.1.59). Catalysed by 3-hydroxyacyl-[acyl-carrier-protein] dehydratase: fabZ.
Step 20: trans-Dodec-2-enoyl-[acp] <=> Dodecanoyl-[acyl-carrier protein]. Dodecanoyl-[acyl-carrier protein] + NAD+ <=> trans-Dodec-2-enoyl-[acp] + NADH + H+ (R04724, EC 1.3.1.9). Catalysed by enoyl-[acyl-carrier protein] reductase I: fabI. Alternatively: Dodecanoyl-[acyl-carrier protein] + NADP+ <=> trans-Dodec-2-enoyl-[acp] + NADPH + H+ (R04725, EC 1.3.1.10, 1.3.1.104). Catalysed by enoyl-[acyl-carrier protein] reductase I: fabI; enoyl-[acyl-carrier protein] reductase III: fabL.
Step 21: Dodecanoyl-[acyl-carrier protein] + Malonyl-[acyl-carrier protein] <=> 3-Oxotetradecanoyl-[acp]. Dodecanoyl-[acyl-carrier protein] + Malonyl-[acyl-carrier protein] <=> 3-Oxotetradecanoyl-[acp] + CO2 + Acyl-carrier protein (R04726, EC 2.3.1.179). Catalysed by 3-oxoacyl-[acyl-carrier-protein] synthase II: fabF.
Step 22: 3-Oxotetradecanoyl-[acp] <=> (3R)-3-Hydroxytetradecanoyl-[acyl-carrier protein]. (3R)-3-Hydroxytetradecanoyl-[acyl-carrier protein] + NADP+ <=> 3-Oxotetradecanoyl-[acp] + NADPH + H+ (R04566, EC 1.1.1.100). Catalysed by 3-oxoacyl-[acyl-carrier protein] reductase: NF868_05955, fabG, NF868_07480, NF868_12060.
Step 23: (3R)-3-Hydroxytetradecanoyl-[acyl-carrier protein] <=> trans-Tetradec-2-enoyl-[acp]. (3R)-3-Hydroxytetradecanoyl-[acyl-carrier protein] <=> trans-Tetradec-2-enoyl-[acp] + H2O (R04568, EC 4.2.1.59). Catalysed by 3-hydroxyacyl-[acyl-carrier-protein] dehydratase: fabZ.
Step 24: trans-Tetradec-2-enoyl-[acp] <=> Tetradecanoyl-[acp]. Tetradecanoyl-[acp] + NAD+ <=> trans-Tetradec-2-enoyl-[acp] + NADH + H+ (R04966, EC 1.3.1.9). Catalysed by enoyl-[acyl-carrier protein] reductase I: fabI. Alternatively: Tetradecanoyl-[acp] + NADP+ <=> trans-Tetradec-2-enoyl-[acp] + NADPH + H+ (R04967, EC 1.3.1.10, 1.3.1.104). Catalysed by enoyl-[acyl-carrier protein] reductase I: fabI; enoyl-[acyl-carrier protein] reductase III: fabL.
Step 25: Tetradecanoyl-[acp] + Malonyl-[acyl-carrier protein] <=> 3-Oxohexadecanoyl-[acp]. Tetradecanoyl-[acp] + Malonyl-[acyl-carrier protein] <=> 3-Oxohexadecanoyl-[acp] + CO2 + Acyl-carrier protein (R04968, EC 2.3.1.179). Catalysed by 3-oxoacyl-[acyl-carrier-protein] synthase II: fabF.
Step 26: 3-Oxohexadecanoyl-[acp] <=> (3R)-3-Hydroxypalmitoyl-[acyl-carrier protein]. (3R)-3-Hydroxypalmitoyl-[acyl-carrier protein] + NADP+ <=> 3-Oxohexadecanoyl-[acp] + NADPH + H+ (R04543, EC 1.1.1.100). Catalysed by 3-oxoacyl-[acyl-carrier protein] reductase: NF868_05955, fabG, NF868_07480, NF868_12060.
Step 27: (3R)-3-Hydroxypalmitoyl-[acyl-carrier protein] <=> trans-Hexadec-2-enoyl-[acp]. (3R)-3-Hydroxypalmitoyl-[acyl-carrier protein] <=> trans-Hexadec-2-enoyl-[acp] + H2O (R04544, EC 4.2.1.59). Catalysed by 3-hydroxyacyl-[acyl-carrier-protein] dehydratase: fabZ.
Step 28: trans-Hexadec-2-enoyl-[acp] <=> Hexadecanoyl-[acp]. Hexadecanoyl-[acp] + NAD+ <=> trans-Hexadec-2-enoyl-[acp] + NADH + H+ (R04969, EC 1.3.1.9). Catalysed by enoyl-[acyl-carrier protein] reductase I: fabI. Alternatively: Hexadecanoyl-[acp] + NADP+ <=> trans-Hexadec-2-enoyl-[acp] + NADPH + H+ (R04970, EC 1.3.1.10, 1.3.1.104). Catalysed by enoyl-[acyl-carrier protein] reductase I: fabI; enoyl-[acyl-carrier protein] reductase III: fabL.

Tetrahydrofolate biosynthesis, GTP => THF (module M00126, complete in this genome):
Step 1: GTP <=> Formamidopyrimidine nucleoside triphosphate. GTP + H2O <=> Formamidopyrimidine nucleoside triphosphate (R00428, EC 3.5.4.16). Catalysed by GTP cyclohydrolase IA: folE (NF868_09085); GTP cyclohydrolase IB: folE2 (NF868_03110).
Step 2: Formamidopyrimidine nucleoside triphosphate <=> 2,5-Diaminopyrimidine nucleoside triphosphate. Formamidopyrimidine nucleoside triphosphate + H2O <=> 2,5-Diaminopyrimidine nucleoside triphosphate + Formate (R05046, EC 3.5.4.16). Catalysed by GTP cyclohydrolase IA: folE; GTP cyclohydrolase IB: folE2.
Step 3: 2,5-Diaminopyrimidine nucleoside triphosphate <=> 2,5-Diamino-6-(5'-triphosphoryl-3',4'-trihydroxy-2'-oxopentyl)-amino-4-oxopyrimidine (R05048, EC 3.5.4.16). Catalysed by GTP cyclohydrolase IA: folE; GTP cyclohydrolase IB: folE2.
Step 4: 2,5-Diamino-6-(5'-triphosphoryl-3',4'-trihydroxy-2'-oxopentyl)-amino-4-oxopyrimidine <=> 7,8-Dihydroneopterin 3'-triphosphate. 7,8-Dihydroneopterin 3'-triphosphate + H2O <=> 2,5-Diamino-6-(5'-triphosphoryl-3',4'-trihydroxy-2'-oxopentyl)-amino-4-oxopyrimidine (R04639, EC 3.5.4.16). Catalysed by GTP cyclohydrolase IA: folE; GTP cyclohydrolase IB: folE2.
Step 5: 7,8-Dihydroneopterin 3'-triphosphate <=> Dihydroneopterin phosphate. Reaction R04638.
Step 6: Dihydroneopterin phosphate <=> 7,8-Dihydroneopterin. Reaction R04621.
* Alternative to steps 5-6: 7,8-Dihydroneopterin 3'-triphosphate <=> 7,8-Dihydroneopterin. 7,8-Dihydroneopterin 3'-triphosphate + 3 H2O <=> 7,8-Dihydroneopterin + 3 Orthophosphate (R04620, EC 3.1.3.1). Catalysed by alkaline phosphatase: NF868_04085.
Step 7: 7,8-Dihydroneopterin <=> 6-(Hydroxymethyl)-7,8-dihydropterin. 7,8-Dihydroneopterin <=> Glycolaldehyde + 6-(Hydroxymethyl)-7,8-dihydropterin (R03504, EC 4.1.2.25). Catalysed by 7,8-dihydroneopterin aldolase/epimerase/oxygenase: folB (NF868_00475).
Step 8: 6-(Hydroxymethyl)-7,8-dihydropterin <=> 6-Hydroxymethyl-7,8-dihydropterin diphosphate. ATP + 6-(Hydroxymethyl)-7,8-dihydropterin <=> AMP + 6-Hydroxymethyl-7,8-dihydropterin diphosphate (R03503, EC 2.7.6.3). Catalysed by 2-amino-4-hydroxy-6-hydroxymethyldihydropteridine diphosphokinase: folK (NF868_00480).
Step 9: From the product of step 7: 6-(Hydroxymethyl)-7,8-dihydropterin <=> Dihydropteroate. 6-(Hydroxymethyl)-7,8-dihydropterin + 4-Aminobenzoate <=> Dihydropteroate + H2O (R03066, EC 2.5.1.15). Catalysed by dihydropteroate synthase: folP (NF868_00470).
Step 10: From the product of step 8: 6-Hydroxymethyl-7,8-dihydropterin diphosphate <=> Dihydropteroate. 6-Hydroxymethyl-7,8-dihydropterin diphosphate + 4-Aminobenzoate <=> Diphosphate + Dihydropteroate (R03067, EC 2.5.1.15). Catalysed by dihydropteroate synthase: folP.
Step 11: Dihydropteroate <=> Dihydrofolate. ATP + Dihydropteroate + L-Glutamate <=> ADP + Orthophosphate + Dihydrofolate (R02237, EC 6.3.2.12, 6.3.2.17). Catalysed by dihydrofolate synthase / folylpolyglutamate synthase: NF868_11055.
Step 12: Dihydrofolate <=> Tetrahydrofolate. Tetrahydrofolate + NAD+ <=> Dihydrofolate + NADH + H+ (R00936, EC 1.5.1.3). Catalysed by dihydrofolate reductase: NF868_08625. Alternatively: Tetrahydrofolate + NADP+ <=> Dihydrofolate + NADPH + H+ (R00939, EC 1.5.1.3). Catalysed by dihydrofolate reductase: NF868_08625.

Pentose phosphate pathway (Pentose phosphate cycle) (module M00004, complete in this genome):
Step 1: beta-D-Glucose 6-phosphate <=> D-Glucono-1,5-lactone 6-phosphate. beta-D-Glucose 6-phosphate + NADP+ <=> D-Glucono-1,5-lactone 6-phosphate + NADPH + H+ (R02736, EC 1.1.1.363, 1.1.1.49). Catalysed by glucose-6-phosphate 1-dehydrogenase: zwf (NF868_09595). Alternatively: beta-D-Glucose 6-phosphate + NAD+ <=> D-Glucono-1,5-lactone 6-phosphate + NADH + H+ (R10907, EC 1.1.1.363). Catalysed by glucose-6-phosphate 1-dehydrogenase: zwf.
Step 2: D-Glucono-1,5-lactone 6-phosphate <=> 6-Phospho-D-gluconate. D-Glucono-1,5-lactone 6-phosphate + H2O <=> 6-Phospho-D-gluconate (R02035, EC 3.1.1.31). Catalysed by 6-phosphogluconolactonase: NF868_11190.
Step 3: 6-Phospho-D-gluconate <=> D-Ribulose 5-phosphate. 6-Phospho-D-gluconate + NADP+ <=> D-Ribulose 5-phosphate + CO2 + NADPH + H+ (R01528, EC 1.1.1.44). Catalysed by 6-phosphogluconate dehydrogenase: gndA (NF868_09640). Alternatively: 6-Phospho-D-gluconate + NAD+ <=> D-Ribulose 5-phosphate + CO2 + NADH + H+ (R10221, EC 1.1.1.343). Catalysed by 6-phosphogluconate dehydrogenase: gndA.
Step 4: D-Ribulose 5-phosphate <=> D-Xylulose 5-phosphate (R01529, EC 5.1.3.1). Catalysed by ribulose-phosphate 3-epimerase: rpe (NF868_06915).
Step 5: From the product of step 3: D-Ribulose 5-phosphate <=> D-Ribose 5-phosphate. D-Ribose 5-phosphate <=> D-Ribulose 5-phosphate (R01056, EC 5.3.1.6). Catalysed by ribose 5-phosphate isomerase B: rpiB (NF868_15520).
Step 6: D-Ribose 5-phosphate + D-Xylulose 5-phosphate <=> Sedoheptulose 7-phosphate + D-Glyceraldehyde 3-phosphate. Sedoheptulose 7-phosphate + D-Glyceraldehyde 3-phosphate <=> D-Ribose 5-phosphate + D-Xylulose 5-phosphate (R01641, EC 2.2.1.1). Catalysed by transketolase: tkt (NF868_07785).
Step 7: Sedoheptulose 7-phosphate + D-Glyceraldehyde 3-phosphate <=> D-Erythrose 4-phosphate + D-Fructose 6-phosphate (R08575, EC 2.2.1.2). Catalysed by transaldolase: fsa (NF868_15605).
Step 8: D-Erythrose 4-phosphate + D-Xylulose 5-phosphate <=> D-Fructose 6-phosphate + D-Glyceraldehyde 3-phosphate. D-Fructose 6-phosphate + D-Glyceraldehyde 3-phosphate <=> D-Erythrose 4-phosphate + D-Xylulose 5-phosphate (R01067, EC 2.2.1.1). Catalysed by transketolase: tkt.
Step 9: D-Fructose 6-phosphate <=> alpha-D-Glucose 6-phosphate. alpha-D-Glucose 6-phosphate <=> D-Fructose 6-phosphate (R13199, EC 5.3.1.9). Catalysed by glucose-6-phosphate isomerase: NF868_13265.
Step 10: alpha-D-Glucose 6-phosphate <=> beta-D-Glucose 6-phosphate (R02739, EC 5.3.1.9). Catalysed by glucose-6-phosphate isomerase: NF868_13265.

Valine/isoleucine biosynthesis, pyruvate => valine / 2-oxobutanoate => isoleucine (module M00019, complete in this genome):
Step 1: Pyruvate <=> (S)-2-Acetolactate. (S)-2-Acetolactate + CO2 <=> 2 Pyruvate (R00226, EC 2.2.1.6). Catalysed by acetolactate synthase I/II/III large subunit: ilvB (NF868_11180), alsS (NF868_15235); acetolactate synthase I/III small subunit: ilvN (NF868_11175).
Step 2: (S)-2-Acetolactate <=> 3-Hydroxy-3-methyl-2-oxobutanoic acid (R05071, EC 1.1.1.86). Catalysed by ketol-acid reductoisomerase: ilvC (NF868_11170).
Step 3: 3-Hydroxy-3-methyl-2-oxobutanoic acid => (R)-2,3-Dihydroxy-3-methylbutanoate. (R)-2,3-Dihydroxy-3-methylbutanoate + NADP+ <=> 3-Hydroxy-3-methyl-2-oxobutanoic acid + NADPH + H+ (R04440, EC 1.1.1.86). Catalysed by ketol-acid reductoisomerase: ilvC.
* Alternative to steps 2-3: (S)-2-Acetolactate => (R)-2,3-Dihydroxy-3-methylbutanoate. (R)-2,3-Dihydroxy-3-methylbutanoate + NADP+ <=> (S)-2-Acetolactate + NADPH + H+ (R04439, EC 1.1.1.86). Catalysed by ketol-acid reductoisomerase: ilvC.
Step 4: (R)-2,3-Dihydroxy-3-methylbutanoate <=> 3-Methyl-2-oxobutanoic acid. (R)-2,3-Dihydroxy-3-methylbutanoate <=> 3-Methyl-2-oxobutanoic acid + H2O (R04441, EC 4.2.1.9). Catalysed by dihydroxy-acid dehydratase: ilvD (NF868_08655).
Step 5: 3-Methyl-2-oxobutanoic acid <=> L-Valine. L-Valine + 2-Oxoglutarate <=> 3-Methyl-2-oxobutanoic acid + L-Glutamate (R01214, EC 2.6.1.42). Catalysed by branched-chain amino acid aminotransferase: ilvE (NF868_11185), NF868_16130.
Step 6: New starting compound: 2-Oxobutanoate <=> (S)-2-Aceto-2-hydroxybutanoate. Pyruvate + 2-Oxobutanoate <=> (S)-2-Aceto-2-hydroxybutanoate + CO2 (R08648, EC 2.2.1.6). Catalysed by acetolactate synthase I/II/III large subunit: ilvB, alsS; acetolactate synthase I/III small subunit: ilvN.
Step 7: (S)-2-Aceto-2-hydroxybutanoate <=> (R)-3-Hydroxy-3-methyl-2-oxopentanoate (R05069, EC 1.1.1.86). Catalysed by ketol-acid reductoisomerase: ilvC.
Step 8: (R)-3-Hydroxy-3-methyl-2-oxopentanoate => (R)-2,3-Dihydroxy-3-methylpentanoate. (R)-2,3-Dihydroxy-3-methylpentanoate + NADP+ <=> (R)-3-Hydroxy-3-methyl-2-oxopentanoate + NADPH + H+ (R05068, EC 1.1.1.86). Catalysed by ketol-acid reductoisomerase: ilvC.
Step 9: (R)-2,3-Dihydroxy-3-methylpentanoate <=> (S)-3-Methyl-2-oxopentanoic acid. (R)-2,3-Dihydroxy-3-methylpentanoate <=> (S)-3-Methyl-2-oxopentanoic acid + H2O (R05070, EC 4.2.1.9). Catalysed by dihydroxy-acid dehydratase: ilvD.
Step 10: (S)-3-Methyl-2-oxopentanoic acid <=> L-Isoleucine. L-Isoleucine + 2-Oxoglutarate <=> (S)-3-Methyl-2-oxopentanoic acid + L-Glutamate (R02199, EC 2.6.1.42). Catalysed by branched-chain amino acid aminotransferase: ilvE, NF868_16130.

De novo purine biosynthesis, PRPP + glutamine => IMP (module M00048, complete in this genome):
Step 1: 5-Phospho-alpha-D-ribose 1-diphosphate + L-Glutamine <=> 5-Phosphoribosylamine. 5-Phosphoribosylamine + Diphosphate + L-Glutamate <=> L-Glutamine + 5-Phospho-alpha-D-ribose 1-diphosphate + H2O (R01072, EC 2.4.2.14). Catalysed by amidophosphoribosyltransferase: purF (NF868_02815).
Step 2: 5-Phosphoribosylamine <=> 5'-Phosphoribosylglycinamide. ATP + 5-Phosphoribosylamine + Glycine <=> ADP + Orthophosphate + 5'-Phosphoribosylglycinamide (R04144, EC 6.3.4.13). Catalysed by phosphoribosylamine---glycine ligase: purD (NF868_02835).
Step 3: 5'-Phosphoribosylglycinamide <=> 5'-Phosphoribosyl-N-formylglycinamide. 10-Formyltetrahydrofolate + 5'-Phosphoribosylglycinamide <=> Tetrahydrofolate + 5'-Phosphoribosyl-N-formylglycinamide (R04325, EC 2.1.2.2). Catalysed by phosphoribosylglycinamide formyltransferase 1: purN (NF868_02825).
Step 4: 5'-Phosphoribosyl-N-formylglycinamide <=> 2-(Formamido)-N1-(5'-phosphoribosyl)acetamidine. ATP + 5'-Phosphoribosyl-N-formylglycinamide + L-Glutamine + H2O <=> ADP + Orthophosphate + 2-(Formamido)-N1-(5'-phosphoribosyl)acetamidine + L-Glutamate (R04463, EC 6.3.5.3). Catalysed by phosphoribosylformylglycinamidine synthase subunit PurS: purS (NF868_02800); phosphoribosylformylglycinamidine synthase subunit PurQ / glutaminase: purQ (NF868_02805); phosphoribosylformylglycinamidine synthase subunit PurL: purL (NF868_02810).
Step 5: 2-(Formamido)-N1-(5'-phosphoribosyl)acetamidine <=> Aminoimidazole ribotide. ATP + 2-(Formamido)-N1-(5'-phosphoribosyl)acetamidine <=> ADP + Orthophosphate + Aminoimidazole ribotide (R04208, EC 6.3.3.1). Catalysed by phosphoribosylformylglycinamidine cyclo-ligase: purM (NF868_02820).
Step 6: Aminoimidazole ribotide <=> 5-Carboxyamino-1-(5-phospho-D-ribosyl)imidazole. ATP + Aminoimidazole ribotide + HCO3- <=> ADP + Orthophosphate + 5-Carboxyamino-1-(5-phospho-D-ribosyl)imidazole (R07404, EC 6.3.4.18). Catalysed by 5-(carboxyamino)imidazole ribonucleotide synthase: purK (NF868_02785).
Step 7: 5-Carboxyamino-1-(5-phospho-D-ribosyl)imidazole <=> 1-(5-Phospho-D-ribosyl)-5-amino-4-imidazolecarboxylate (R07405, EC 5.4.99.18). Catalysed by 5-(carboxyamino)imidazole ribonucleotide mutase: purE (NF868_02780).
Step 8: 1-(5-Phospho-D-ribosyl)-5-amino-4-imidazolecarboxylate <=> 1-(5'-Phosphoribosyl)-5-amino-4-(N-succinocarboxamide)-imidazole. ATP + 1-(5-Phospho-D-ribosyl)-5-amino-4-imidazolecarboxylate + L-Aspartate <=> ADP + Orthophosphate + 1-(5'-Phosphoribosyl)-5-amino-4-(N-succinocarboxamide)-imidazole (R04591, EC 6.3.2.6). Catalysed by phosphoribosylaminoimidazole-succinocarboxamide synthase: NF868_02795.
Step 9: 1-(5'-Phosphoribosyl)-5-amino-4-(N-succinocarboxamide)-imidazole <=> 1-(5'-Phosphoribosyl)-5-amino-4-imidazolecarboxamide. 1-(5'-Phosphoribosyl)-5-amino-4-(N-succinocarboxamide)-imidazole <=> Fumarate + 1-(5'-Phosphoribosyl)-5-amino-4-imidazolecarboxamide (R04559, EC 4.3.2.2). Catalysed by adenylosuccinate lyase: purB (NF868_02790).
Step 10: 1-(5'-Phosphoribosyl)-5-amino-4-imidazolecarboxamide <=> 1-(5'-Phosphoribosyl)-5-formamido-4-imidazolecarboxamide. 10-Formyltetrahydrofolate + 1-(5'-Phosphoribosyl)-5-amino-4-imidazolecarboxamide <=> Tetrahydrofolate + 1-(5'-Phosphoribosyl)-5-formamido-4-imidazolecarboxamide (R04560, EC 2.1.2.3). Catalysed by phosphoribosylaminoimidazolecarboxamide formyltransferase / IMP cyclohydrolase: purH (NF868_02830).
Step 11: 1-(5'-Phosphoribosyl)-5-formamido-4-imidazolecarboxamide <=> IMP. IMP + H2O <=> 1-(5'-Phosphoribosyl)-5-formamido-4-imidazolecarboxamide (R01127, EC 3.5.4.10). Catalysed by phosphoribosylaminoimidazolecarboxamide formyltransferase / IMP cyclohydrolase: purH.

Methionine salvage pathway (module M00034, complete in this genome):
Step 1: L-Methionine <=> S-Adenosyl-L-methionine. Orthophosphate + Diphosphate + S-Adenosyl-L-methionine <=> ATP + L-Methionine + H2O (R00177, EC 2.5.1.6). Catalysed by S-adenosylmethionine synthetase: metK (NF868_12600).
Step 2: S-Adenosyl-L-methionine <=> S-Adenosylmethioninamine. S-Adenosyl-L-methionine + H+ <=> S-Adenosylmethioninamine + CO2 (R00178, EC 4.1.1.50). Catalysed by S-adenosylmethionine decarboxylase: speD (NF868_11915).
Step 3: S-Adenosylmethioninamine <=> 5'-Methylthioadenosine. S-Adenosylmethioninamine + Putrescine <=> 5'-Methylthioadenosine + Spermidine (R01920, EC 2.5.1.16). Catalysed by spermidine synthase: speE (NF868_15710).
Step 4: 5'-Methylthioadenosine <=> 5-Methylthio-D-ribose. 5'-Methylthioadenosine + H2O <=> Adenine + 5-Methylthio-D-ribose (R01401, EC 3.2.2.9). Catalysed by adenosylhomocysteine nucleosidase: mtnN (NF868_10640).
Step 5: 5-Methylthio-D-ribose <=> S-Methyl-5-thio-D-ribose 1-phosphate. ATP + 5-Methylthio-D-ribose <=> ADP + S-Methyl-5-thio-D-ribose 1-phosphate (R04143, EC 2.7.1.100). Catalysed by 5-methylthioribose kinase: mtnK (NF868_05790).
* Alternative to steps 4-5: 5'-Methylthioadenosine <=> S-Methyl-5-thio-D-ribose 1-phosphate. 5'-Methylthioadenosine + Orthophosphate <=> Adenine + S-Methyl-5-thio-D-ribose 1-phosphate (R01402, EC 2.4.2.28). Catalysed by purine-nucleoside/S-methyl-5'-thioadenosine phosphorylase / adenosine deaminase: pgeF (NF868_06700).
Step 6: S-Methyl-5-thio-D-ribose 1-phosphate <=> S-Methyl-5-thio-D-ribulose 1-phosphate (R04420, EC 5.3.1.23). Catalysed by methylthioribose-1-phosphate isomerase: mtnA (NF868_05785).
Step 7: S-Methyl-5-thio-D-ribulose 1-phosphate <=> 2,3-Diketo-5-methylthiopentyl-1-phosphate. S-Methyl-5-thio-D-ribulose 1-phosphate <=> 2,3-Diketo-5-methylthiopentyl-1-phosphate + H2O (R07392, EC 4.2.1.109). Catalysed by methylthioribulose-1-phosphate dehydratase: NF868_05810.
Step 8: 2,3-Diketo-5-methylthiopentyl-1-phosphate <=> 2-Hydroxy-3-keto-5-methylthiopentenyl-1-phosphate (R07393, EC 5.3.2.5). Catalysed by 2,3-diketo-5-methylthiopentyl-1-phosphate enolase: mtnW (NF868_05800).
Step 9: 2-Hydroxy-3-keto-5-methylthiopentenyl-1-phosphate <=> 1,2-Dihydroxy-5-(methylthio)pent-1-en-3-one. 2-Hydroxy-3-keto-5-methylthiopentenyl-1-phosphate + H2O <=> 1,2-Dihydroxy-5-(methylthio)pent-1-en-3-one + Orthophosphate (R07394, EC 3.1.3.87). Catalysed by 2-hydroxy-3-keto-5-methylthiopentenyl-1-phosphate phosphatase: NF868_05805.
Step 10: 1,2-Dihydroxy-5-(methylthio)pent-1-en-3-one <=> 4-Methylthio-2-oxobutanoic acid. 1,2-Dihydroxy-5-(methylthio)pent-1-en-3-one + Oxygen <=> 4-Methylthio-2-oxobutanoic acid + Formate (R07364, EC 1.13.11.54). Catalysed by 1,2-dihydroxy-3-keto-5-methylthiopentene dioxygenase: NF868_05815.
Step 11: 4-Methylthio-2-oxobutanoic acid => L-Methionine. L-Glutamine + 4-Methylthio-2-oxobutanoic acid <=> 2-Oxoglutaramate + L-Methionine (R12507, EC 2.6.1.117). Catalysed by L-glutamine---4-(methylsulfanyl)-2-oxobutanoate aminotransferase: NF868_05795.

Glycolysis (Embden-Meyerhof pathway), glucose => pyruvate (module M00001, complete in this genome):
Step 1: alpha-D-Glucose <=> alpha-D-Glucose 6-phosphate. ATP + alpha-D-Glucose <=> ADP + alpha-D-Glucose 6-phosphate (R01786, EC 2.7.1.2). Catalysed by glucokinase: NF868_10085.
Step 2: alpha-D-Glucose 6-phosphate <=> D-Fructose 6-phosphate. Reaction R13199 (NF868_13265), as in step 9 of module M00004.
Step 3: D-Fructose 6-phosphate <=> D-Fructose 1,6-bisphosphate. ATP + D-Fructose 6-phosphate <=> ADP + D-Fructose 1,6-bisphosphate (R00756, EC 2.7.1.11). Catalysed by 6-phosphofructokinase 1: pfkA (NF868_11990).
Step 4: D-Fructose 1,6-bisphosphate <=> Glycerone phosphate + D-Glyceraldehyde 3-phosphate (R01068, EC 4.1.2.13). Catalysed by fructose-bisphosphate aldolase, class II: NF868_15610.
Step 5: Glycerone phosphate <=> D-Glyceraldehyde 3-phosphate. D-Glyceraldehyde 3-phosphate <=> Glycerone phosphate (R01015, EC 5.3.1.1). Catalysed by triosephosphate isomerase (TIM): tpiA (NF868_14305).
Step 6: D-Glyceraldehyde 3-phosphate <=> 3-Phospho-D-glyceroyl phosphate. D-Glyceraldehyde 3-phosphate + Orthophosphate + NAD+ <=> 3-Phospho-D-glyceroyl phosphate + NADH + H+ (R01061, EC 1.2.1.12, 1.2.1.59). Catalysed by glyceraldehyde 3-phosphate dehydrogenase (phosphorylating): gap (NF868_14315); glyceraldehyde-3-phosphate dehydrogenase (NAD(P)+) (phosphorylating): NF868_11920. Alternatively: D-Glyceraldehyde 3-phosphate + Orthophosphate + NADP+ <=> 3-Phospho-D-glyceroyl phosphate + NADPH + H+ (R01063, EC 1.2.1.59). Catalysed by glyceraldehyde-3-phosphate dehydrogenase (NAD(P)+) (phosphorylating): NF868_11920.
Step 7: 3-Phospho-D-glyceroyl phosphate <=> 3-Phospho-D-glycerate. ATP + 3-Phospho-D-glycerate <=> ADP + 3-Phospho-D-glyceroyl phosphate (R01512, EC 2.7.2.3). Catalysed by phosphoglycerate kinase: NF868_14310.
Step 8: 3-Phospho-D-glycerate <=> 2-Phospho-D-glycerate. 2-Phospho-D-glycerate <=> 3-Phospho-D-glycerate (R01518, EC 5.4.2.11, 5.4.2.12). Catalysed by 2,3-bisphosphoglycerate-dependent phosphoglycerate mutase: NF868_03795; 2,3-bisphosphoglycerate-independent phosphoglycerate mutase: gpmI (NF868_14300).
Step 9: 2-Phospho-D-glycerate <=> Phosphoenolpyruvate. 2-Phospho-D-glycerate <=> Phosphoenolpyruvate + H2O (R00658, EC 4.2.1.11). Catalysed by enolase 1/2/3: eno (NF868_14295).
Step 10: Phosphoenolpyruvate <=> Pyruvate. ATP + Pyruvate <=> ADP + Phosphoenolpyruvate (R00200, EC 2.7.1.40). Catalysed by pyruvate kinase: pyk (NF868_11985).

Histidine biosynthesis, PRPP => histidine (module M00026, complete in this genome):
Step 1: 5-Phospho-alpha-D-ribose 1-diphosphate <=> 1-(5-Phospho-D-ribosyl)-ATP. 1-(5-Phospho-D-ribosyl)-ATP + Diphosphate <=> ATP + 5-Phospho-alpha-D-ribose 1-diphosphate (R01071, EC 2.4.2.17). Catalysed by ATP phosphoribosyltransferase: hisG (NF868_14600); ATP phosphoribosyltransferase regulatory subunit: NF868_14605.
Step 2: 1-(5-Phospho-D-ribosyl)-ATP <=> Phosphoribosyl-AMP. 1-(5-Phospho-D-ribosyl)-ATP + H2O <=> Phosphoribosyl-AMP + Diphosphate (R04035, EC 3.6.1.31). Catalysed by phosphoribosyl-AMP cyclohydrolase / phosphoribosyl-ATP pyrophosphohydrolase: hisIE (NF868_14570).
Step 3: Phosphoribosyl-AMP <=> 5-(5-Phospho-D-ribosylaminoformimino)-1-(5-phosphoribosyl)-imidazole-4-carboxamide. Phosphoribosyl-AMP + H2O <=> 5-(5-Phospho-D-ribosylaminoformimino)-1-(5-phosphoribosyl)-imidazole-4-carboxamide (R04037, EC 3.5.4.19). Catalysed by phosphoribosyl-AMP cyclohydrolase / phosphoribosyl-ATP pyrophosphohydrolase: hisIE.
Step 4: 5-(5-Phospho-D-ribosylaminoformimino)-1-(5-phosphoribosyl)-imidazole-4-carboxamide <=> N-(5'-Phospho-D-1'-ribulosylformimino)-5-amino-1-(5''-phospho-D-ribosyl)-4-imidazolecarboxamide (R04640, EC 5.3.1.16). Catalysed by phosphoribosylformimino-5-aminoimidazole carboxamide ribotide isomerase: hisA (NF868_14580).
Step 5: N-(5'-Phospho-D-1'-ribulosylformimino)-5-amino-1-(5''-phospho-D-ribosyl)-4-imidazolecarboxamide <=> D-erythro-1-(Imidazol-4-yl)glycerol 3-phosphate. N-(5'-Phospho-D-1'-ribulosylformimino)-5-amino-1-(5''-phospho-D-ribosyl)-4-imidazolecarboxamide + L-Glutamine <=> D-erythro-1-(Imidazol-4-yl)glycerol 3-phosphate + 1-(5'-Phosphoribosyl)-5-amino-4-imidazolecarboxamide + L-Glutamate (R04558, EC 4.3.2.10). Catalysed by imidazole glycerol-phosphate synthase subunit HisF: hisF (NF868_14575); imidazole glycerol-phosphate synthase subunit HisH: hisH (NF868_14585).
Step 6: D-erythro-1-(Imidazol-4-yl)glycerol 3-phosphate <=> 3-(Imidazol-4-yl)-2-oxopropyl phosphate. D-erythro-1-(Imidazol-4-yl)glycerol 3-phosphate <=> 3-(Imidazol-4-yl)-2-oxopropyl phosphate + H2O (R03457, EC 4.2.1.19). Catalysed by imidazoleglycerol-phosphate dehydratase: hisB (NF868_14590).
Step 7: 3-(Imidazol-4-yl)-2-oxopropyl phosphate <=> L-Histidinol phosphate. L-Histidinol phosphate + 2-Oxoglutarate <=> 3-(Imidazol-4-yl)-2-oxopropyl phosphate + L-Glutamate (R03243, EC 2.6.1.9). Catalysed by histidinol-phosphate aminotransferase: hisC (NF868_09005).
